Path2Models BMID000000141875: genome-scale metabolic model of Pseudomonas putida (strain KT2440)
Generated automatically from KEGG and MetaCyc with the SuBliMinaL Toolbox for the Path2Models project (PMID 24180668). The file also holds 2180 placeholder transport steps without genes, one for each metabolite, which are not listed.

The model has 2262 reactions, 4297 metabolites and 2050 genes. Metabolites by compartment: intracellular 2132, extracellular 2132, biomass 33.
The model assigns no subsystems; reactions are grouped by the KEGG pathway of their KEGG reaction, so a group may be only a fragment of its pathway. Arrows are two-way because the pipeline did not curate directions.

Subsystems (reactions, genes):
- Reactions with no subsystem: 897, 722
- Purine metabolism: 103, 134
- Arginine and proline metabolism: 74, 151
- Pyrimidine metabolism: 61, 68
- Porphyrin and chlorophyll metabolism: 57, 68
- Glycolysis / Gluconeogenesis: 42, 99
- Pyruvate metabolism: 42, 99
- Glycine, serine and threonine metabolism: 41, 101
- Cysteine and methionine metabolism: 38, 64
- Valine, leucine and isoleucine degradation: 35, 55
- Fatty acid degradation: 35, 70
- Phenylalanine, tyrosine and tryptophan biosynthesis: 35, 57
- Pentose phosphate pathway: 33, 59
- Glyoxylate and dicarboxylate metabolism: 33, 95
- Alanine, aspartate and glutamate metabolism: 32, 71
- Methane metabolism: 31, 78
- Benzoate degradation: 31, 76
- Amino sugar and nucleotide sugar metabolism: 29, 43
- Carbon fixation pathways in prokaryotes: 29, 94
- Fatty acid biosynthesis: 29, 28
- Butanoate metabolism: 28, 68
- Folate biosynthesis: 28, 32
- One carbon pool by folate: 27, 37
- Phenylalanine metabolism: 27, 65
- Citrate cycle (TCA cycle): 26, 46
- Aminoacyl-tRNA biosynthesis: 26, 53
- Fatty acid elongation: 25, 31
- Nicotinate and nicotinamide metabolism: 25, 37
- Starch and sucrose metabolism: 24, 28
- Valine, leucine and isoleucine biosynthesis: 24, 35
- Ubiquinone and other terpenoid-quinone biosynthesis: 23, 22
- Propanoate metabolism: 22, 39
- Pantothenate and CoA biosynthesis: 22, 40
- Histidine metabolism: 22, 37
- Tryptophan metabolism: 21, 44
- Aminobenzoate degradation: 20, 24
- Tyrosine metabolism: 20, 30
- Carbon fixation in photosynthetic organisms: 19, 31
- Fructose and mannose metabolism: 19, 29
- Glutathione metabolism: 19, 40
- Glycerophospholipid metabolism: 19, 40
- Lipopolysaccharide biosynthesis: 18, 29
- Vitamin B6 metabolism: 18, 16
- Terpenoid backbone biosynthesis: 17, 24
- Lysine biosynthesis: 16, 39
- Biotin metabolism: 16, 19
- Sulfur metabolism: 15, 31
- Nitrogen metabolism: 15, 48
- Cyanoamino acid metabolism: 14, 20
- Peptidoglycan biosynthesis: 14, 22
- Riboflavin metabolism: 14, 30
- beta-Alanine metabolism: 13, 29
- Xylene degradation: 13, 20
- Thiamine metabolism: 13, 14
- Glycerolipid metabolism: 12, 24
- Selenocompound metabolism: 12, 18
- Biosynthesis of unsaturated fatty acids: 11, 16
- Lysine degradation: 11, 33
- Fluorobenzoate degradation: 11, 7
- alpha-Linolenic acid metabolism: 10, 22
- Carotenoid biosynthesis: 10, 2
- Styrene degradation: 9, 16
- Toluene degradation: 9, 13
- Chloroalkane and chloroalkene degradation: 9, 12
- Ascorbate and aldarate metabolism: 8, 14
- Chlorocyclohexane and chlorobenzene degradation: 8, 7
- Streptomycin biosynthesis: 8, 19
- Inositol phosphate metabolism: 7, 9
- Galactose metabolism: 7, 10
- D-Glutamine and D-glutamate metabolism: 7, 30
- Atrazine degradation: 6, 12
- Taurine and hypotaurine metabolism: 6, 16
- Geraniol degradation: 6, 14
- C5-Branched dibasic acid metabolism: 6, 16
- Bisphenol degradation: 6, 3
- Phosphonate and phosphinate metabolism: 6, 9
- Phenylpropanoid biosynthesis: 6, 3
- Steroid degradation: 6, 2
- Pentose and glucuronate interconversions: 5, 13
- Isoquinoline alkaloid biosynthesis: 5, 6
- Limonene and pinene degradation: 5, 10
- Synthesis and degradation of ketone bodies: 4, 13
- Betalain biosynthesis: 4, 2
- Dioxin degradation: 4, 17
- Tropane, piperidine and pyridine alkaloid biosynthesis: 4, 6
- Polycyclic aromatic hydrocarbon degradation: 4, 7
- Polyketide sugar unit biosynthesis: 4, 12
- Arachidonic acid metabolism: 4, 8
- Naphthalene degradation: 4, 4
- Lipoic acid metabolism: 4, 2
- Glucosinolate biosynthesis: 3, 4
- Caprolactam degradation: 3, 13
- Butirosin and neomycin biosynthesis: 3, 11
- Nitrotoluene degradation: 3, 3
- Retinol metabolism: 3, 4
- Penicillin and cephalosporin biosynthesis: 2, 4
- Novobiocin biosynthesis: 2, 4
- D-Alanine metabolism: 2, 9
- Indole alkaloid biosynthesis: 1, 2
- Benzoxazinoid biosynthesis: 1, 3
- Biosynthesis of vancomycin group antibiotics: 1, 2
- Tetracycline biosynthesis: 1, 4
- Aflatoxin biosynthesis: 1, 4
- Biosynthesis of type II polyketide products: 1, 7
- Zeatin biosynthesis: 1, 1
- Biosynthesis of siderophore group nonribosomal peptides: 1, 1
- Stilbenoid, diarylheptanoid and gingerol biosynthesis: 1, 1
- Biosynthesis of ansamycins: 1, 1
- Ethylbenzene degradation: 1, 2
- Linoleic acid metabolism: 1, 1
- Drug metabolism - other enzymes: 1, 1

Biomass reaction BIOMASS_REACTION: glycine + L-tyrosine zwitterion + L-aspartate(1-) + L-lysinium(1+) + L-threonine zwitterion + L-isoleucine zwitterion + L-leucine zwitterion + L-valine zwitterion + L-argininium(1+) + L-asparagine zwitterion + glutamate(1-) + L-glutamine zwitterion + L-proline + L-histidine zwitterion + L-alanine zwitterion + L-serine + L-cysteine zwitterion + L-methionine zwitterion + L-phenylalanine + L-tryptophan zwitterion + AMP + GMP(3-) + CMP + UMP(2-) + dAMP + dGMP(2-) + dCMP(2-) + dTMP + glycogen + ATP => ADP + phosphate + biomass